glucosinolate biosynthesis from phenylalanine in Flavonifractor plautii
Subsystem of YL31 (AGStecher/OMM12-Resource), a genome-scale metabolic model of Flavonifractor plautii. It holds 7 reactions and 2 genes.

- H2O + L-Cysteine => H+ + Pyruvate + NH3 + H2S in the cytosol. L-Cysteine hydrogen-sulfide-lyase (deaminating; pyruvate-forming) (EC 4.4.1.1, 4.2.1.15), encoded by QQR05026_1 or QQR05685_1.
- H2O + L-Cystine <=> Pyruvate + NH3 + Thiocysteine in the cytosol. L-Cystine L-Cysteine-lyase (deaminating) (EC 4.4.1.1, 4.2.1.15), encoded by QQR05026_1 or QQR05685_1.
- H2O + Cystathionine => Pyruvate + NH3 + Homocysteine in the cytosol. Cystathionine L-homocysteine-lyase (deaminating) (EC 4.4.1.13, 4.4.1.6, 4.4.1.8), encoded by QQR05026_1 or QQR05685_1.
- H2O + Selenocystathionine => Pyruvate + NH3 + Selenohomocysteine in the cytosol. Selenocystathionine L-homocysteine-lyase (deaminating) (EC 4.4.1.13, 4.4.1.6, 4.4.1.8), encoded by QQR05026_1 or QQR05685_1.
- H2O + H+ + S-Alkyl-L-cysteine => Pyruvate + NH3 + Alkyl thiol in the cytosol. S-Alkyl-L-cysteine alkylthiol-lyase (deaminating) (EC 4.4.1.13, 4.4.1.6, 4.4.1.8), encoded by QQR05026_1 or QQR05685_1.
- H2O + H+ + S-Aryl-L-cysteine => Pyruvate + NH3 + RSH in the cytosol. RS-CH2-CH(NH3+)COO- thiol-lyase (deaminating) (EC 4.4.1.13, 4.4.1.6, 4.4.1.8), encoded by QQR05026_1 or QQR05685_1.
- H2O + (2R)-2-azaniumyl-4-{[(2R)-2-azaniumyl-2-carboxylatoethyl]sulfanyl}butanoate => Pyruvate + NH3 + Homocysteine in the cytosol. L-cystathionine L-homocysteine-lyase (deaminating; pyruvate-forming) (EC 4.4.1.13, 4.4.1.6, 4.4.1.8), encoded by QQR05026_1 or QQR05685_1.

Genes: QQR05026_1, QQR05685_1